Aminobenzoate degradation in Lactobacillus crispatus
Subsystem of 47770.632 (emmamglass/ProbioticsAndWomensHealth), a genome-scale metabolic model of Lactobacillus crispatus. It holds 6 reactions and 5 genes.
The model file names no subsystems; reactions are grouped by the subsystem or pathway that their identifiers have in BiGG, VMH, KEGG or MetaCyc, so a group may be only a fragment of its pathway.
Identifiers like lagg:B0E33_10030 are KEGG genes, often of other species, which seem to stand in for this genome's matching genes.

1. nitrosobenzene:NADP+ oxidoreductase, EC 1.7.1.-
   Nitrobenzol + NADPH + H+ ⇌ Nitrosobenzene + H2O + NADP  (cytosol)
   Genes: ag:AAK26512

2. hydroxylaminobenzene:NADP+ oxidoreductase, EC 1.7.1.-
   NADPH + H+ + Nitrosobenzene ⇌ N-Hydroxyarylamine + NADP  (cytosol)
   Genes: ag:AAK26512

3. Acylamide aminohydrolase, EC 3.5.1.4
   Benzamide + H2O → Benzoate + NH3  (cytosol)
   Genes: lagg:B0E33_10030

4. Benzoyl phosphate phosphohydrolase, EC 3.6.1.7
   Benzoyl phosphate + H2O → Phosphate + H+ + Benzoate  (cytosol)
   Genes: lcr:LCRIS_01493

5. vanillin:NAD oxidoreductase, EC 1.2.1.67
   Vanillin + H2O + NAD ⇌ Vanillate + NADH + 2 H+  (cytosol)
   Genes: pstg:E8M01_18255

6. 4-Nitrophenylphosphatase, EC 3.1.3.1, 3.1.3.2, 3.1.3.41
   4-Nitrophenyl phosphate + H2O ⇌ PNP + Phosphate  (cytosol)
   Genes: lcr:LCRIS_00435

Genes: ag:AAK26512, lagg:B0E33_10030, lcr:LCRIS_01493, pstg:E8M01_18255, lcr:LCRIS_00435